AGORA2 Mycobacterium abscessus 4S 0206: Reactions with no subsystem
Organism: Mycobacterium abscessus 4S 0206
1 reaction.

reaction | equation | compartment | EC | gene rule | PMID
bio1 | 0.0079397 10-Formyltetrahydrofolate + 0.0079397 2-Demethylmenaquinone 8 + 0.0079397 5-Methyltetrahydrofolate + 0.0079397 acyl carrier protein + 0.0018061 Peptidoglycan polymer (n subunits) + 0.0079397 Adenosylcobalamin + 0.0018061 Anteisoheptadecanoyllipoteichoic acid (n=24), linked, unsubstituted + 0.0018061 Anteisoheptadecanoyllipoteichoic acid (n=24), linked, N-acetyl-D-glucosamine + 0.0018061 Anteisoheptadecanoyllipoteichoic acid (n=24), linked, D-alanine substituted + 0.0018061 Anteisoheptadecanoyllipoteichoic acid (n=24), linked, glucose substituted + 0.26756 L-alanine + 0.0079397 S-Adenosyl-L-methionine + 0.1934 L-arginine + 0.14833 L-asparagine + 0.14833 L-aspartate + 41.2914 ATP + 0.0079397 calcium(2+) + 0.0079397 Chloride + 0.0085871 cardiolipin (tetraoctadecanoyl, n-C18:0) + 0.0085871 cardiolipin (14-methyl-hexadecanoyl, anteiso-C17) + 0.0085871 cardiolipin (15-methyl-hexadecanoyl, iso-C17) + 0.0079397 CoA + 0.0079397 Co2+ + 0.026124 CTP + 0.0079397 Cu2+ + 0.056954 L-cysteine + 0.0096193 dATP + 0.01725 dCTP + 0.01725 dGTP + DNA replication + 0.0096193 dTTP + 0.0079397 FAD + 0.0079397 Fe2+ + 0.0079397 Fe3+ + 0.261 L-glutamine + 0.261 L-glutamate + 0.40933 Glycine + 0.0018061 glycerol teichoic acid (n=45), linked, unsubstituted + 0.0018061 glycerol teichoic acid (n=45), linked, D-ala substituted + 0.0018061 glycerol teichoic acid (n=45), linked, glucose substituted + 0.0079397 Reduced glutathione + 0.042403 GTP + 41.257 H+ + 0.081948 L-histidine + 0.0018061 Isoheptadecanoyllipoteichoic acid (n=24), linked, unsubstituted + 0.0018061 Isoheptadecanoyllipoteichoic acid (n=24), linked, N-acetyl-D-glucosamine + 0.0018061 Isoheptadecanoyllipoteichoic acid (n=24), linked, D-alanine substituted + 0.0018061 Isoheptadecanoyllipoteichoic acid (n=24), linked, glucose substituted + 0.27043 L-isoleucine + 0.0079397 potassium + 0.34746 L-leucine + 0.3237 L-lysine + 0.1135 L-methionine + 0.0079397 magnesium + 0.0079397 Mn2+ + 0.0079397 Menaquinone 8 + 0.0079397 NAD+ + 0.0079397 NADP+ + 0.0085871 phosphatidylethanolamine (dioctadecanoyl, n-C18:0) + 0.0085871 Phosphatidylethanolamine (14-methyl-hexadecanoyl, anteiso-C17) + 0.0085871 Phosphatidylethanolamine (15-methyl-hexadecanoyl, iso-C17) + 0.0085871 Phosphatidylglycerol (dioctadecanoyl, n-C18:0) + 0.0085871 Phosphatidylglycerol (14-methyl-hexadecanoyl, anteiso-C17) + 0.0085871 Phosphatidylglycerol (15-methyl-hexadecanoyl, iso-C17) + 0.17619 L-phenylalanine + 0.0079397 Protoheme + 0.16103 L-proline + Protein biosynthesis + 0.0079397 Putrescine + 0.0079397 Pyridoxal 5-phosphate + 0.0079397 Ubiquinone-8 + 0.0079397 Riboflavin + RNA transcription + 0.21675 L-serine + 0.0079397 Siroheme + 0.0079397 sulfate + 0.0079397 Spermidine + 0.0018061 Stearoyllipoteichoic acid (n=24), linked, unsubstituted + 0.0018061 Stearoyllipoteichoic acid (n=24), linked, N-acetyl-D-glucosamine + 0.0018061 Stearoyllipoteichoic acid (n=24), linked, D-alanine substituted + 0.0018061 Stearoyllipoteichoic acid (n=24), linked, glucose substituted + 0.0018061 minor teichoic acid (acetylgalactosamine glucose phosphate, n=30) + 0.0079397 5,6,7,8-Tetrahydrofolate + 0.0079397 Thiamine diphosphate + 0.18684 L-threonine + 0.054496 L-tryptophan + 0.11104 L-tyrosine + 0.0018061 Undecaprenyl diphosphate + 0.028225 UTP + 0.30772 L-valine + 0.0079397 Zinc => 0.0072242 Peptidoglycan polymer (n-1 subunits) + 41.257 ADP + 0.0079397 apoprotein + Produced biomass + 0.0079397 Cobinamide + 0.0079397 5,6-Dimethylbenzimidazole + 45.354 H2O + 41.2491 phosphate + 0.18488 Diphosphate | cytoplasm | - | - | -